SRR22360834_bin.7 (ParkinsonLab/Chicken_microbiome): (S)-propane-1,2-diol degradation
Organism: an organism or community that the file does not name
19 reactions and 4 genes.

1. Ethanol:NAD+ oxidoreductase (rxn00543_c0), EC 1.1.1.1
   NAD + Ethanol <-> H+ + Acetaldehyde + NADH  (cytosol)
   Genes: k141_3816_4961_2403

2. propanoyl-CoA:phosphate propanoyltransferase (rxn00670_c0), EC 2.3.1.222
   Phosphate + Propionyl-CoA <-> CoA + Propionyl phosphate  (cytosol)
   Genes: k141_77012_4840_3848

3. Glycerol:NAD+ oxidoreductase (rxn00763_c0), EC 1.1.1.1
   NAD + Glycerol <-> H+ + NADH + D-Glyceraldehyde  (cytosol)
   Genes: k141_3816_4961_2403

4. Retinol:NAD+ oxidoreductase (rxn01530_c0), EC 1.1.1.1
   NAD + Retinol <-> H+ + NADH + Retinal  (cytosol)
   Genes: k141_3816_4961_2403

5. Propane-1,3-diol:NAD+ 1-oxidoreductase (rxn01710_c0), EC 1.1.1.1
   H+ + NADH + Propanal <-> NAD + Optal  (cytosol)
   Genes: k141_3816_4961_2403 or k141_676_2412_3560

6. Phenylethylalcohol:NAD+ oxidoreductase (rxn01902_c0), EC 1.1.1.1
   NAD + 2-phenylethanol <-> H+ + NADH + alpha-Tolualdehyde  (cytosol)
   Genes: k141_3816_4961_2403

7. ATP:branched-chain-fatty-acid 1-phosphotransferase (rxn02812_c0), EC 2.7.2.7, 2.7.2.1, 2.7.2.15, 2.7.2.14
   ATP + H+ + Isobutyrate <-> ADP + 2-Methylpropionyl phosphate  (cytosol)
   Genes: k141_77012_3819_2632

8. 4-Hydroxyphenylethanol:NAD+ oxidoreductase (rxn02996_c0), EC 1.1.1.1
   NAD + Tyrosol <-> H+ + NADH + 4-Hydroxyphenylacetaldehyde  (cytosol)
   Genes: k141_3816_4961_2403

9. rxn03282 (rxn03282_c0), EC 1.1.1.1
   NAD + 5beta-Cholestane-3alpha,7alpha,26-triol <-> H+ + NADH + 3alpha,7alpha-Dihydroxy-5beta-cholestan-26-al  (cytosol)
   Genes: k141_3816_4961_2403

10. 3,4-Dihydroxyphenylethyleneglycol:NAD+ oxidoreductase (rxn03333_c0), EC 1.1.1.1
   NAD + 3,4-Dihydroxyphenylethyleneglycol <-> H+ + NADH + 3,4-Dihydroxymandelaldehyde  (cytosol)
   Genes: k141_3816_4961_2403

11. 3-Methylbutanol:NAD(P) oxidoreductase (rxn03955_c0), EC 1.1.1.1
   NAD + Isoamyl alcohol <-> H+ + NADH + 3-Methylbutanal  (cytosol)
   Genes: k141_3816_4961_2403

12. 1-hydroxymethylnaphthalene:NAD+ oxidoreductase (rxn04726_c0), EC 1.1.1.1
   NAD + 1-Naphthalenemethanol <-> H+ + NADH + 1-Naphthaldehyde  (cytosol)
   Genes: k141_3816_4961_2403

13. (2-naphthyl)methanol:NAD+ oxidoreductase (rxn04736_c0), EC 1.1.1.1
   NAD + (2-Naphthyl)methanol <-> H+ + NADH + 2-Naphthaldehyde  (cytosol)
   Genes: k141_3816_4961_2403

14. Trichloroethanol:NAD+ oxidoreductase (rxn04908_c0), EC 1.1.1.1
   H+ + NADH + Chloral hydrate -> H2O + NAD + Trichloroethanol  (cytosol)
   Genes: k141_3816_4961_2403

15. alcophosphamide:NAD+ oxidoreductase (rxn11809_c0), EC 1.1.1.1
   H+ + NADH + Aldophosphamide <-> NAD + Alcophosphamide  (cytosol)
   Genes: k141_3816_4961_2403

16. 2-phenyl-1,3-propanediol monocarbamate:NAD+ oxidoreductase (rxn11834_c0), EC 1.1.1.1
   NAD + 2-Phenyl-1,3-propanediol monocarbamate <-> H+ + NADH + 3-Carbamoyl-2-phenylpropionaldehyde  (cytosol)
   Genes: k141_3816_4961_2403

17. 4-hydroxy-5-phenyltetrahydro-1,3-oxazin-2-one:NAD+ oxidoreductase (rxn11838_c0), EC 1.1.1.1
   NAD + 4-Hydroxy-5-phenyltetrahydro-1,3-oxazin-2-one <-> H+ + NADH + 5-Phenyl-1,3-oxazinane-2,4-dione  (cytosol)
   Genes: k141_3816_4961_2403

18. trans-3-Chloro-2-propene-1-ol:NAD+ oxidoreductase (rxn14054_c0), EC 1.1.1.1
   NAD + trans-3-Chloro-2-propene-1-ol <-> H+ + NADH + 3-Chloroallyl aldehyde  (cytosol)
   Genes: k141_3816_4961_2403

19. cis-3-Chloro-2-propene-1-ol:NAD+ oxidoreductase (rxn14089_c0), EC 1.1.1.1
   NAD + cis-3-Chloro-2-propene-1-ol <-> H+ + NADH + cis-3-Chloroallyl aldehyde  (cytosol)
   Genes: k141_3816_4961_2403

Genes: k141_3816_4961_2403, k141_77012_4840_3848, k141_676_2412_3560, k141_77012_3819_2632